A KEGG organism pathway
Organism: Campylobacter jejuni subsp. jejuni ICDCCJ07001 (Prokaryotes > Bacteria > Campylobacterota > Campylobacter)
Projected from a reference pathway through KEGG orthologs, so not all of it need apply to this organism.

## Reactions
* 1-Acyl-sn-glycerol 3-phosphate => Phosphatidate. Phosphatidate + CoA <=> 1-Acyl-sn-glycerol 3-phosphate + Acyl-CoA (R02241, EC 2.3.1.51). Catalysed by 1-acyl-sn-glycerol-3-phosphate acyltransferase: ICDCCJ07001_465.
* Acyl phosphate + sn-Glycerol 3-phosphate => 1-Acyl-sn-glycerol 3-phosphate. Acyl phosphate + sn-Glycerol 3-phosphate <=> 1-Acyl-sn-glycerol 3-phosphate + Orthophosphate (R12241, EC 2.3.1.275). Catalysed by acyl phosphate:glycerol-3-phosphate acyltransferase: ICDCCJ07001_326.
* 1,2-Diacyl-sn-glycerol => Phosphatidate. ATP + 1,2-Diacyl-sn-glycerol <=> ADP + Phosphatidate (R02240, EC 2.7.1.107). Catalysed by diacylglycerol kinase (ATP): ICDCCJ07001_237.
* Glycerol <=> D-Glyceraldehyde. Glycerol + NADP+ <=> D-Glyceraldehyde + NADPH + H+ (R01041, EC 1.1.1.2). Catalysed by alcohol dehydrogenase (NADP+): ICDCCJ07001_1467.
* Acyl-[acyl-carrier protein] => Acyl phosphate. Acyl-[acyl-carrier protein] + Orthophosphate <=> Acyl phosphate + Acyl-carrier protein (R12240, EC 2.3.1.274). Catalysed by phosphate acyltransferase: ICDCCJ07001_302.

Name of this pathway: Glycerolipid metabolism - Campylobacter jejuni subsp. jejuni ICDCCJ07001
KEGG pathway cjn00561
Class: Metabolism > Lipid metabolism
